# Citrate cycle (TCA cycle) - Mycoplasma mycoides subsp. mycoides SC PG1
KEGG pathway mmy00020
Organism: Mycoplasma mycoides subsp. mycoides SC PG1 (Prokaryotes > Bacteria > Mycoplasmatota > Mycoplasma)
Derived from the reference map by orthology, which does not show that the pathway is active here.
Class: Metabolism > Carbohydrate metabolism

The citrate cycle (TCA cycle, Krebs cycle) is an important aerobic pathway for the final steps of the oxidation of carbohydrates and fatty acids. The cycle starts with acetyl-CoA, the activated form of acetate, derived from glycolysis and pyruvate oxidation for carbohydrates and from beta oxidation of fatty acids. The two-carbon acetyl group in acetyl-CoA is transferred to the four-carbon compound of oxaloacetate to form the six-carbon compound of citrate. In a series of reactions two carbons in citrate are oxidized to CO2 and the reaction pathway supplies NADH for use in the oxidative phosphorylation and other metabolic processes. The pathway also supplies important precursor metabolites including 2-oxoglutarate. At the end of the cycle the remaining four-carbon part is transformed back to oxaloacetate. According to the genome sequence data, many organisms seem to lack genes for the full cycle, but contain genes for specific segments.

Pyruvate oxidation, pyruvate => acetyl-CoA (module M00307, complete in this genome)
1. Pyruvate + Thiamin diphosphate => 2-(alpha-Hydroxyethyl)thiamine diphosphate. Pyruvate + Thiamin diphosphate <=> 2-(alpha-Hydroxyethyl)thiamine diphosphate + CO2 (R00014, EC 1.2.4.1). Catalysed by pyruvate dehydrogenase E1 component subunit alpha: pdhA (MSC_0265); pyruvate dehydrogenase E1 component subunit beta: pdhB (MSC_0266).
2. 2-(alpha-Hydroxyethyl)thiamine diphosphate + Enzyme N6-(lipoyl)lysine <=> [Dihydrolipoyllysine-residue acetyltransferase] S-acetyldihydrolipoyllysine + Thiamin diphosphate (R03270, EC 1.2.4.1). Catalysed by pyruvate dehydrogenase E1 component subunit alpha: pdhA; pyruvate dehydrogenase E1 component subunit beta: pdhB.
3. [Dihydrolipoyllysine-residue acetyltransferase] S-acetyldihydrolipoyllysine <=> Acetyl-CoA + Enzyme N6-(dihydrolipoyl)lysine. Acetyl-CoA + Enzyme N6-(dihydrolipoyl)lysine <=> CoA + [Dihydrolipoyllysine-residue acetyltransferase] S-acetyldihydrolipoyllysine (R02569, EC 2.3.1.12). Catalysed by pyruvate dehydrogenase E2 component (dihydrolipoyllysine-residue acetyltransferase): pdhC (MSC_0267).
  Alternative to steps 1-3: Pyruvate => Acetyl-CoA. Pyruvate + CoA + NAD+ <=> Acetyl-CoA + CO2 + NADH + H+ (R00209, EC 1.2.1.104). Catalysed by pyruvate dehydrogenase E1 component subunit alpha: pdhA; pyruvate dehydrogenase E1 component subunit beta: pdhB; dihydrolipoyl dehydrogenase: pdhD (MSC_0268), pdhD (MSC_0544); pyruvate dehydrogenase E2 component (dihydrolipoyllysine-residue acetyltransferase): pdhC.
4. Enzyme N6-(dihydrolipoyl)lysine <=> Enzyme N6-(lipoyl)lysine. Enzyme N6-(dihydrolipoyl)lysine + NAD+ <=> Enzyme N6-(lipoyl)lysine + NADH + H+ (R07618, EC 1.8.1.4). Catalysed by dihydrolipoyl dehydrogenase: pdhD.

Modules complete in this genome
  Pyruvate oxidation, pyruvate => acetyl-CoA (M00307)
